# Base excision repair - Geminocystis sp. NIES-3709
KEGG pathway gen03410
Organism: Geminocystis sp. NIES-3709 (Prokaryotes > Bacteria > Cyanobacteriota > Geminocystis)
The steps and any description are KEGG's general ones. This genome's genes are matched to them by orthology.
Class: Genetic Information Processing > Replication and repair

[Genes]
- GM3709_1894: endonuclease III [K10773; EC 3.2.2.-, 4.2.99.18]
- GM3709_580: formamidopyrimidine-DNA glycosylase [K10563; EC 3.2.2.23, 4.2.99.18]
- GM3709_3900: DNA-3-methyladenine glycosylase II [K01247; EC 3.2.2.21]
- GM3709_1902: hypothetical protein [K21929; EC 3.2.2.27]
- GM3709_2970: exodeoxyribonuclease III [K01142; EC 3.1.11.2]
- GM3709_3078: single-stranded-DNA-specific exonuclease RecJ [K07462; EC 3.1.-.-]
- GM3709_3087: single-stranded-DNA-specific exonuclease RecJ [K07462; EC 3.1.-.-]
- GM3709_1652: DNA ligase [K01972; EC 6.5.1.2]
